target_model_Cluster05_otherks_nrps_t1pks (kaist-sbml/gem): Chlorocyclohexane and chlorobenzene degradation
Organism: an organism or community that the file does not name
4 reactions and 1 gene.

1. 1,3,4,6-tetrachloro-1,4-cyclohexadiene chlorohydrolase
   H2O + 1,3,4,6-Tetrachloro-1,4-cyclohexadiene <=> 2,4,5-Trichloro-2,5-cyclohexadiene-1-ol + Chloride + H+  (cytoplasm)
   Genes: SAP1_RS24755

2. rxn03671
   2,4,5-Trichloro-2,5-cyclohexadiene-1-ol + H2O <=> H+ + 2,5-Dichloro-2,5-cyclohexadiene-1,4-diol + Chloride  (cytoplasm)
   Genes: SAP1_RS24755

3. beta-hexachlorocyclohexane halidohydrolase
   H2O + beta-1,2,3,4,5,6-Hexachlorocyclohexane <=> Chloride + H+ + beta-2,3,4,5,6-Pentachlorocyclohexanol  (cytoplasm)
   Genes: SAP1_RS24755

4. beta-2,3,4,5,6-Pentachlorocyclohexanol halidohydrolase
   H2O + beta-2,3,4,5,6-Pentachlorocyclohexanol <=> beta-2,3,5,6-Tetrachloro-1,4-cyclohexanediol + H+ + Chloride  (cytoplasm)
   Genes: SAP1_RS24755